EMBL GEMs Lactobacillus buchneri CD034: Fatty Acid Metabolism
Organism: Lactobacillus buchneri CD034
3 reactions.
The model file names no subsystems; reactions are grouped by the subsystem or pathway that their identifiers have in BiGG, VMH, KEGG or MetaCyc, so a group may be only a fragment of its pathway.

1. Palmitoyl CoA desaturase  n C160CoA   n C161CoA, EC 1.14.19.1
   H+ + NADPH + O2 + Palmitoyl-CoA (n-C16:0CoA) → 2 H2O + Hexadecenoyl-CoA (n-C16:1CoA) + NADP+  (cytosol)

2. Stearoyl CoA desaturase  n C180CoA   n C181CoA, EC 1.14.19.1
   H+ + NADPH + O2 + Stearoyl-CoA (n-C18:0CoA) → 2 H2O + NADP+ + Octadecenoyl-CoA (n-C18:1CoA)  (cytosol)

3. FAO10
   ATP + 9 CoA + 7 FAD + 8 H2O + 8 NAD+ + Octadecenoate (n-C18:1) → 9 Acetyl-CoA + AMP + 7 FADH2 + 8 H+ + 8 NADH + Diphosphate  (cytosol)